Pathway: Lipopolysaccharide biosynthesis - Chlamydia trachomatis L2b/Ams2
KEGG pathway ctla00540
Organism: Chlamydia trachomatis L2b/Ams2 (Prokaryotes > Bacteria > Chlamydiota > Chlamydia)
Projected from a reference pathway through KEGG orthologs, so not all of it need apply to this organism.
Class: Metabolism > Glycan biosynthesis and metabolism

Lipopolysaccharide (LPS) is the major component of the outer membrane of Gram-negative bacteria consisting of three domains: a hydrophobic anchor called lipid A, a non-repeating core oligosaccharide (OS) and a repetitive glycan polymer called O-antigen or O-polysaccharide (O-PS). The enzymes for the biosynthesis of lipid A are well conserved among Gram-negative bacterial species. The core OS connecting lipid A with O-antigen is divided into inner and outer parts. Five core types, K-12 and R1-R4, are identified in Escherichia coli, with the common inner part composed of Kdo (ketodeoxyoctulosonic acid) and Hep (heptose) residues and the outer part made of various sugar residues. O-antigen is the most variable part used for serotyping of pathogenic Escherichia coli, where about 170 types are known. All three domains are involved in toxicity, pathogenicity, antimicrobial resistance and other activities.

## KDO2-lipid A biosynthesis, Raetz pathway, LpxL-LpxM type (module M00060, partly present)
Step 1: UDP-N-acetyl-alpha-D-glucosamine => UDP-3-O-(3-hydroxytetradecanoyl)-N-acetylglucosamine. (3R)-3-Hydroxytetradecanoyl-[acyl-carrier protein] + UDP-N-acetyl-alpha-D-glucosamine <=> Acyl-carrier protein + UDP-3-O-(3-hydroxytetradecanoyl)-N-acetylglucosamine (R04567, EC 2.3.1.129). Catalysed by UDP-N-acetylglucosamine acyltransferase: L2BAMS2_00557.
Step 2: UDP-3-O-(3-hydroxytetradecanoyl)-N-acetylglucosamine => UDP-3-O-(3-hydroxytetradecanoyl)-D-glucosamine. UDP-3-O-(3-hydroxytetradecanoyl)-N-acetylglucosamine + H2O <=> UDP-3-O-(3-hydroxytetradecanoyl)-D-glucosamine + Acetate (R04587, EC 3.5.1.108). Catalysed by UDP-3-O-[3-hydroxymyristoyl] N-acetylglucosamine deacetylase: L2BAMS2_00559.
Step 3: UDP-3-O-(3-hydroxytetradecanoyl)-D-glucosamine => UDP-2,3-bis(3-hydroxytetradecanoyl)glucosamine. UDP-3-O-(3-hydroxytetradecanoyl)-D-glucosamine + (3R)-3-Hydroxytetradecanoyl-[acyl-carrier protein] <=> UDP-2,3-bis(3-hydroxytetradecanoyl)glucosamine + Acyl-carrier protein (R04550, EC 2.3.1.191). Catalysed by UDP-3-O-[3-hydroxymyristoyl] glucosamine N-acyltransferase: L2BAMS2_00248.
Step 4: UDP-2,3-bis(3-hydroxytetradecanoyl)glucosamine => Lipid X. Reaction R04549. No gene is listed for this step.
Step 5: UDP-2,3-bis(3-hydroxytetradecanoyl)glucosamine + Lipid X => Lipid A disaccharide. UDP-2,3-bis(3-hydroxytetradecanoyl)glucosamine + Lipid X <=> UDP + Lipid A disaccharide (R04606, EC 2.4.1.182). Catalysed by lipid-A-disaccharide synthase: L2BAMS2_00425.
Step 6: Lipid A disaccharide => 2,3,2'3'-Tetrakis(3-hydroxytetradecanoyl)-D-glucosaminyl-1,6-beta-D-glucosamine 1,4'-bisphosphate. ATP + Lipid A disaccharide <=> ADP + 2,3,2'3'-Tetrakis(3-hydroxytetradecanoyl)-D-glucosaminyl-1,6-beta-D-glucosamine 1,4'-bisphosphate (R04657, EC 2.7.1.130). Catalysed by tetraacyldisaccharide 4'-kinase: L2BAMS2_00416.
Step 7: 2,3,2'3'-Tetrakis(3-hydroxytetradecanoyl)-D-glucosaminyl-1,6-beta-D-glucosamine 1,4'-bisphosphate => 3-Deoxy-D-manno-octulosonyl-lipid IV(A). 2,3,2'3'-Tetrakis(3-hydroxytetradecanoyl)-D-glucosaminyl-1,6-beta-D-glucosamine 1,4'-bisphosphate + CMP-3-deoxy-D-manno-octulosonate <=> 3-Deoxy-D-manno-octulosonyl-lipid IV(A) + CMP (R04658, EC 2.4.99.12). Catalysed by 3-deoxy-D-manno-octulosonic-acid transferase: L2BAMS2_00211.
Step 8: 3-Deoxy-D-manno-octulosonyl-lipid IV(A) => KDO2-lipid IVA. 3-Deoxy-D-manno-octulosonyl-lipid IV(A) + CMP-3-deoxy-D-manno-octulosonate <=> KDO2-lipid IVA + CMP (R05074, EC 2.4.99.13). Catalysed by 3-deoxy-D-manno-octulosonic-acid transferase: L2BAMS2_00211.
Step 9: KDO2-lipid IVA => Lauroyl-KDO2-lipid IV(A). Dodecanoyl-[acyl-carrier protein] + KDO2-lipid IVA <=> Lauroyl-KDO2-lipid IV(A) + Acyl-carrier protein (R05146, EC 2.3.1.241). Catalysed by Kdo2-lipid IVA lauroyltransferase/acyltransferase: L2BAMS2_00011.
Step 10: Lauroyl-KDO2-lipid IV(A) => KDO2-lipid A. Reaction R05075. No gene is listed for this step.

## Further reactions
  Octadecanoyl-[acyl-carrier protein] + H. pylori KDO2-lipid IVA <=> Stearoyl-KDO2-lipid IVA + Acyl-carrier protein (R12193, EC 2.3.1.-). Catalysed by Kdo2-lipid IVA lauroyltransferase/acyltransferase: L2BAMS2_00011.
  3-Deoxy-D-manno-octulosonyl-lipid IV(A) + CMP-3-deoxy-D-manno-octulosonate <=> Di[3-deoxy-D-manno-octulosonyl]-lipid IV(A) + CMP (R06285, EC 2.4.99.13). Catalysed by 3-deoxy-D-manno-octulosonic-acid transferase: L2BAMS2_00211.

## Compounds on the reference map, across all species
UDP-N-acetyl-alpha-D-glucosamine; Acyl-carrier protein; 3-Deoxy-D-manno-octulosonate; Octadecanoyl-[acyl-carrier protein]; CMP-3-deoxy-D-manno-octulosonate; UDP-2,3-bis(3-hydroxytetradecanoyl)glucosamine; UDP-3-O-(3-hydroxytetradecanoyl)-N-acetylglucosamine; Lipid X; 2,3,2'3'-Tetrakis(3-hydroxytetradecanoyl)-D-glucosaminyl-1,6-beta-D-glucosamine 1,4'-bisphosphate; Lipid A disaccharide; Dodecanoyl-[acyl-carrier protein]; Tetradecanoyl-[acp]; UDP-3-O-(3-hydroxytetradecanoyl)-D-glucosamine; 3-Deoxy-D-manno-octulosonyl-lipid IV(A); KDO2-lipid IVA; KDO2-lipid A; Lauroyl-KDO2-lipid IV(A); ADP-L-glycero-beta-D-manno-heptose; Undecaprenyl phosphate alpha-L-Ara4N; 4-O-Phospho-alpha-Kdo-(2->6)-lipid IVA; Lipid IIA; alpha-Kdo-(2->4)-alpha-Kdo-(2->6)-[4-P-L-Ara4N]-lipid A; (9Z)-Hexadec-9-enoyl-KDO2-lipid IV(A); KDO2-lipid A 1-diphosphate; PEtN-KDO2-lipid A; KDO2-lipid A 1-(2-aminoethyl diphosphate); KDO2-lipid A 1,4'-bis(2-aminoethyl diphosphate); Lipid IVB; Deacyl-lipid IVB; Deacyl-lipid IVA; H. pylori KDO2-lipid A; Palmitoleoyl-myristoyl-KDO2-lipid A; 3'-O-Deacylated KDO2-lipid A; C16-KDO2-lipid A; 1-Dephospho-KDO2-lipid A; 1-PEtN-KDO2-lipid A; 1-PEtN-KDO-lipid A; 4'-Dephosphorylated 1-PEtN-KDO-lipid A; H. pylori KDO-lipid A; Stearoyl-KDO2-lipid IVA; Lipid IIB; (S)-2-Hydroxymyristate-modified lipid A; H. pylori KDO2-lipid IVA

## Related pathways
  Amino sugar and nucleotide sugar metabolism; Biosynthesis of various nucleotide sugars
